# Metabolic pathways - Rhizobium tropici (part 3 of 10)
KEGG pathway rtr01100
Organism: Rhizobium tropici (Prokaryotes > Bacteria > Alphaproteobacteria > Rhizobium)
The steps and any description are KEGG's general ones. This genome's genes are matched to them by orthology.

Pyrimidine ribonucleotide biosynthesis, UMP => UDP/UTP,CDP/CTP (module M00052, complete in this genome)
(3) UTP <=> CTP. ATP + UTP + Ammonia <=> ADP + Orthophosphate + CTP (R00571, EC 6.3.4.2). Catalysed by CTP synthase: pyrG (RTCIAT899_CH09295). Alternatively: ATP + UTP + L-Glutamine + H2O <=> ADP + Orthophosphate + CTP + L-Glutamate (R00573, EC 6.3.4.2). Catalysed by CTP synthase: pyrG.
(4) CTP <=> CDP. ATP + CDP <=> ADP + CTP (R00570, EC 2.7.4.6). Catalysed by nucleoside-diphosphate kinase: RTCIAT899_CH06255.

NAD biosynthesis, aspartate => quinolinate => NAD (module M00115, complete in this genome)
(1) L-Aspartate <=> Iminoaspartate. L-Aspartate + Oxygen <=> Iminoaspartate + Hydrogen peroxide (R00481, EC 1.4.3.16). Catalysed by L-aspartate oxidase: nadB (RTCIAT899_PC03285).
(2) Iminoaspartate <=> Quinolinate. Quinolinate + 2 H2O + Orthophosphate <=> Iminoaspartate + Glycerone phosphate (R04292, EC 2.5.1.72). Catalysed by quinolinate synthase: nadA (RTCIAT899_PC03280).
(3) Quinolinate <=> Nicotinate D-ribonucleotide. Nicotinate D-ribonucleotide + Diphosphate + CO2 <=> Quinolinate + 5-Phospho-alpha-D-ribose 1-diphosphate (R03348, EC 2.4.2.19). Catalysed by nicotinate-nucleotide pyrophosphorylase (carboxylating): nadC (RTCIAT899_PC03290).
(4) Nicotinate D-ribonucleotide <=> Deamino-NAD+. ATP + Nicotinate D-ribonucleotide <=> Diphosphate + Deamino-NAD+ (R03005, EC 2.7.7.18). Catalysed by nicotinate-nucleotide adenylyltransferase: nadD (RTCIAT899_CH18455).
(5) Deamino-NAD+ <=> NAD+. ATP + Deamino-NAD+ + Ammonia <=> AMP + Diphosphate + NAD+ (R00189, EC 6.3.1.5). Catalysed by NAD+ synthase: RTCIAT899_CH10145.

Coenzyme A biosynthesis, pantothenate => CoA (module M00120, complete in this genome)
(1) Pantothenate <=> D-4'-Phosphopantothenate. ATP + Pantothenate <=> ADP + D-4'-Phosphopantothenate (R03018, EC 2.7.1.33). Catalysed by type I pantothenate kinase: coaA (RTCIAT899_CH00220).
(2) D-4'-Phosphopantothenate <=> (R)-4'-Phosphopantothenoyl-L-cysteine. CTP + D-4'-Phosphopantothenate + L-Cysteine <=> CMP + Diphosphate + (R)-4'-Phosphopantothenoyl-L-cysteine (R04231, EC 6.3.2.5). Catalysed by phosphopantothenoylcysteine decarboxylase / phosphopantothenate---cysteine ligase: coaBC (RTCIAT899_CH02100).
(3) (R)-4'-Phosphopantothenoyl-L-cysteine <=> Pantetheine 4'-phosphate. (R)-4'-Phosphopantothenoyl-L-cysteine <=> Pantetheine 4'-phosphate + CO2 (R03269, EC 4.1.1.36). Catalysed by phosphopantothenoylcysteine decarboxylase / phosphopantothenate---cysteine ligase: coaBC.
(4) Pantetheine 4'-phosphate <=> Dephospho-CoA. ATP + Pantetheine 4'-phosphate <=> Diphosphate + Dephospho-CoA (R03035, EC 2.7.7.3). Catalysed by pantetheine-phosphate adenylyltransferase: coaD (RTCIAT899_CH08990).
(5) Dephospho-CoA <=> CoA. ATP + Dephospho-CoA <=> ADP + CoA (R00130, EC 2.7.1.24). Catalysed by dephospho-CoA kinase: coaE (RTCIAT899_CH00020).

Galactonate degradation, De Ley-Doudoroff pathway, galactonate => glycerate-3P (module M00552, complete in this genome)
(1) D-Galactonate <=> 2-Dehydro-3-deoxy-D-galactonate. D-Galactonate <=> 2-Dehydro-3-deoxy-D-galactonate + H2O (R03033, EC 4.2.1.6). Catalysed by galactonate dehydratase: RTCIAT899_CH15960.
(2) 2-Dehydro-3-deoxy-D-galactonate <=> 2-Dehydro-3-deoxy-6-phospho-D-galactonate. ATP + 2-Dehydro-3-deoxy-D-galactonate <=> ADP + 2-Dehydro-3-deoxy-6-phospho-D-galactonate (R03387, EC 2.7.1.58). Catalysed by 2-dehydro-3-deoxygalactonokinase: RTCIAT899_CH04100.
(3) 2-Dehydro-3-deoxy-6-phospho-D-galactonate <=> D-Glyceraldehyde 3-phosphate. 2-Dehydro-3-deoxy-6-phospho-D-galactonate <=> Pyruvate + D-Glyceraldehyde 3-phosphate (R01064, EC 4.1.2.21). Catalysed by 2-dehydro-3-deoxyphosphogalactonate aldolase: RTCIAT899_CH04095.
(4) D-Glyceraldehyde 3-phosphate <=> 3-Phospho-D-glyceroyl phosphate. Reaction R01061 (gap), as in step 2 of module M00002.
(5) 3-Phospho-D-glyceroyl phosphate <=> 3-Phospho-D-glycerate. Reaction R01512 (pgk), as in step 3 of module M00002.

Molybdenum cofactor biosynthesis, GTP => molybdenum cofactor (module M00880, complete in this genome)
(1) GTP <=> (8S)-3',8-Cyclo-7,8-dihydroguanosine 5'-triphosphate. GTP + S-Adenosyl-L-methionine + Reduced acceptor <=> (8S)-3',8-Cyclo-7,8-dihydroguanosine 5'-triphosphate + 5'-Deoxyadenosine + L-Methionine + Acceptor (R09394, EC 4.1.99.22). Catalysed by GTP 3',8-cyclase: moaA (RTCIAT899_CH10240).
(2) (8S)-3',8-Cyclo-7,8-dihydroguanosine 5'-triphosphate <=> Precursor Z. (8S)-3',8-Cyclo-7,8-dihydroguanosine 5'-triphosphate + H2O <=> Precursor Z + Diphosphate (R11372, EC 4.6.1.17). Catalysed by cyclic pyranopterin monophosphate synthase: moaC (RTCIAT899_CH09220).
(3) Precursor Z <=> Molybdopterin. Precursor Z + 2 Thiocarboxy-[sulfur-carrier protein] <=> Molybdopterin + 2 Sulfur-carrier protein (R09395, EC 2.8.1.12). Catalysed by molybdopterin synthase catalytic subunit: moaE (RTCIAT899_CH06275).
(4) Molybdopterin <=> Adenylated molybdopterin. ATP + Molybdopterin <=> Diphosphate + Adenylated molybdopterin (R09726, EC 2.7.7.75). Catalysed by molybdopterin adenylyltransferase: moaB (RTCIAT899_CH04195).
(5) Adenylated molybdopterin <=> Molybdoenzyme molybdenum cofactor. Adenylated molybdopterin + Molybdate <=> Molybdoenzyme molybdenum cofactor + AMP + H2O (R09735, EC 2.10.1.1). Catalysed by molybdopterin molybdotransferase: RTCIAT899_CH09225.

GDP-D-Rha4N biosynthesis, Fru-6P => GDP-D-Rha4N (module M01006, complete in this genome)
(1) D-Fructose 6-phosphate <=> D-Mannose 6-phosphate. D-Mannose 6-phosphate <=> D-Fructose 6-phosphate (R00772, EC 5.3.1.8). Catalysed by mannose-6-phosphate isomerase: pmi (RTCIAT899_CH18300).
(2) D-Mannose 6-phosphate <=> D-Mannose 1-phosphate (R01818, EC 5.4.2.8). Catalysed by phosphomannomutase: noeK (RTCIAT899_CH01565).
(3) D-Mannose 1-phosphate <=> GDP-mannose. GTP + D-Mannose 1-phosphate <=> Diphosphate + GDP-mannose (R00885, EC 2.7.7.13). Catalysed by mannose-1-phosphate guanylyltransferase: noeJ (RTCIAT899_CH15260).
(4) GDP-mannose <=> GDP-4-dehydro-6-deoxy-D-mannose. GDP-mannose <=> GDP-4-dehydro-6-deoxy-D-mannose + H2O (R00888, EC 4.2.1.47). Catalysed by GDPmannose 4,6-dehydratase: gmd (RTCIAT899_CH18290).
(5) GDP-4-dehydro-6-deoxy-D-mannose <=> GDP-4-amino-4,6-dideoxy-alpha-D-mannose. GDP-4-amino-4,6-dideoxy-alpha-D-mannose + 2-Oxoglutarate <=> GDP-4-dehydro-6-deoxy-D-mannose + L-Glutamate (R10460, EC 2.6.1.102). Catalysed by perosamine synthetase: RTCIAT899_PB00870.

Adenine ribonucleotide biosynthesis, IMP => ADP,ATP (module M00049, complete in this genome)
(1) IMP <=> N6-(1,2-Dicarboxyethyl)-AMP. GTP + IMP + L-Aspartate <=> GDP + Orthophosphate + N6-(1,2-Dicarboxyethyl)-AMP (R01135, EC 6.3.4.4). Catalysed by adenylosuccinate synthase: purA (RTCIAT899_CH13990).
(2) N6-(1,2-Dicarboxyethyl)-AMP <=> AMP. N6-(1,2-Dicarboxyethyl)-AMP <=> Fumarate + AMP (R01083, EC 4.3.2.2). Catalysed by adenylosuccinate lyase: purB.
(3) AMP <=> ADP. ATP + AMP <=> 2 ADP (R00127, EC 2.7.4.3). Catalysed by adenylate kinase: RTCIAT899_CH07520.
(4) ADP <=> ATP. ATP + NDP <=> ADP + Nucleoside triphosphate (R00331, EC 2.7.4.6). Catalysed by nucleoside-diphosphate kinase: RTCIAT899_CH06255.

C1-unit interconversion, prokaryotes (module M00140, complete in this genome)
(1) Tetrahydrofolate <=> 5,10-Methylenetetrahydrofolate. Reaction R00945 (glyA), as in step 4 of module M00975.
(2) 5,10-Methylenetetrahydrofolate <=> 5,10-Methenyltetrahydrofolate. 5,10-Methylenetetrahydrofolate + NADP+ <=> 5,10-Methenyltetrahydrofolate + NADPH (R01220, EC 1.5.1.5). Catalysed by methylenetetrahydrofolate dehydrogenase (NADP+) / methenyltetrahydrofolate cyclohydrolase: RTCIAT899_CH03465, RTCIAT899_PC09285.
(3) 5,10-Methenyltetrahydrofolate <=> 10-Formyltetrahydrofolate. 5,10-Methenyltetrahydrofolate + H2O <=> 10-Formyltetrahydrofolate + H+ (R01655, EC 3.5.4.9). Catalysed by methylenetetrahydrofolate dehydrogenase (NADP+) / methenyltetrahydrofolate cyclohydrolase: RTCIAT899_CH03465, RTCIAT899_PC09285.
(4) 10-Formyltetrahydrofolate <=> Tetrahydrofolate. Tetrahydrofolate + Formate + ATP <=> ADP + Orthophosphate + 10-Formyltetrahydrofolate (R00943, EC 6.3.4.3). Catalysed by formate--tetrahydrofolate ligase: fhs (RTCIAT899_CH12975).

Entner-Doudoroff pathway, glucose-6P => glyceraldehyde-3P + pyruvate (module M00008, complete in this genome)
(1) beta-D-Glucose 6-phosphate <=> D-Glucono-1,5-lactone 6-phosphate. Reaction R02736 (zwf, RTCIAT899_CH05150), as in step 1 of module M00004.
(2) D-Glucono-1,5-lactone 6-phosphate <=> 6-Phospho-D-gluconate. Reaction R02035 (pgl, RTCIAT899_PC05345), as in step 2 of module M00004.
(3) 6-Phospho-D-gluconate <=> 2-Dehydro-3-deoxy-6-phospho-D-gluconate. 6-Phospho-D-gluconate <=> 2-Dehydro-3-deoxy-6-phospho-D-gluconate + H2O (R02036, EC 4.2.1.12). Catalysed by phosphogluconate dehydratase: edd (RTCIAT899_CH03515).
(4) 2-Dehydro-3-deoxy-6-phospho-D-gluconate <=> D-Glyceraldehyde 3-phosphate + Pyruvate (R05605, EC 4.1.2.14). Catalysed by 2-dehydro-3-deoxyphosphogluconate aldolase / (4S)-4-hydroxy-2-oxoglutarate aldolase: RTCIAT899_CH15490.

UDP-Glc biosynthesis, Glc => UDP-Glc (module M00549, complete in this genome)
(1) alpha-D-Glucose <=> alpha-D-Glucose 6-phosphate. ATP + alpha-D-Glucose <=> ADP + alpha-D-Glucose 6-phosphate (R01786, EC 2.7.1.2). Catalysed by glucokinase: glk (RTCIAT899_CH01090); glucokinase: RTCIAT899_PC01890. Alternatively: Polyphosphate + alpha-D-Glucose <=> Polyphosphate + alpha-D-Glucose 6-phosphate (R02189, EC 2.7.1.63). Catalysed by polyphosphate glucokinase: RTCIAT899_PC09140.
(2) alpha-D-Glucose 6-phosphate <=> D-Glucose 1-phosphate. D-Glucose 1-phosphate <=> alpha-D-Glucose 6-phosphate (R00959, EC 5.4.2.2). Catalysed by phosphoglucomutase: pgm (RTCIAT899_CH15310).
(3) D-Glucose 1-phosphate <=> UDP-glucose. UTP + D-Glucose 1-phosphate <=> Diphosphate + UDP-glucose (R00289, EC 2.7.7.9). Catalysed by UTP--glucose-1-phosphate uridylyltransferase: galU (RTCIAT899_CH15125), exoN (RTCIAT899_PC07085).

Glycine cleavage system (module M00621, complete in this genome)
(1) Glycine + Lipoylprotein <=> [Protein]-S8-aminomethyldihydrolipoyllysine + CO2 (R03425, EC 1.4.4.2). Catalysed by glycine cleavage system P protein (glycine dehydrogenase): gcvP (RTCIAT899_CH09595).
(2) [Protein]-S8-aminomethyldihydrolipoyllysine + Tetrahydrofolate <=> Dihydrolipoylprotein + 5,10-Methylenetetrahydrofolate + Ammonia (R04125, EC 2.1.2.10). Catalysed by glycine cleavage system T protein (aminomethyltransferase): gcvT (RTCIAT899_CH09585), RTCIAT899_PC09240, RTCIAT899_PC09280.
(3) Dihydrolipoylprotein <=> Lipoylprotein. Dihydrolipoylprotein + NAD+ <=> Lipoylprotein + NADH + H+ (R03815, EC 1.8.1.4). Catalysed by dihydrolipoyl dehydrogenase: RTCIAT899_CH08615, RTCIAT899_CH16795.
(4) From the substrate of step 2: Glycine + Tetrahydrofolate <=> Ammonia + 5,10-Methylenetetrahydrofolate. Glycine + Tetrahydrofolate + NAD+ <=> 5,10-Methylenetetrahydrofolate + Ammonia + CO2 + NADH + H+ (R01221, EC 1.4.1.27). Catalysed by glycine cleavage system P protein (glycine dehydrogenase): gcvP; dihydrolipoyl dehydrogenase: RTCIAT899_CH08615, RTCIAT899_CH16795; glycine cleavage system T protein (aminomethyltransferase): gcvT, RTCIAT899_PC09240, RTCIAT899_PC09280; glycine cleavage system H protein: gcvH (RTCIAT899_CH09590).

Leucine biosynthesis, 2-oxoisovalerate => 2-oxoisocaproate (module M00432, complete in this genome)
(1) 3-Methyl-2-oxobutanoic acid + Acetyl-CoA <=> alpha-Isopropylmalate. alpha-Isopropylmalate + CoA <=> Acetyl-CoA + 3-Methyl-2-oxobutanoic acid + H2O (R01213, EC 2.3.3.13). Catalysed by 2-isopropylmalate synthase: RTCIAT899_CH05965, leuA (RTCIAT899_CH12890), RTCIAT899_PC09375.
(2) alpha-Isopropylmalate => (2R,3S)-3-Isopropylmalate. alpha-Isopropylmalate <=> 2-Isopropylmaleate + H2O (R03968, EC 4.2.1.33). Catalysed by 3-isopropylmalate/(R)-2-methylmalate dehydratase large subunit: leuC (RTCIAT899_CH17215); 3-isopropylmalate/(R)-2-methylmalate dehydratase small subunit: leuD (RTCIAT899_CH18565). Then: (2R,3S)-3-Isopropylmalate <=> 2-Isopropylmaleate + H2O (R04001, EC 4.2.1.33). Catalysed by 3-isopropylmalate/(R)-2-methylmalate dehydratase large subunit: leuC; 3-isopropylmalate/(R)-2-methylmalate dehydratase small subunit: leuD.
(3) (2R,3S)-3-Isopropylmalate <=> 4-Methyl-2-oxopentanoate. (2R,3S)-3-Isopropylmalate + NAD+ <=> (2S)-2-Isopropyl-3-oxosuccinate + NADH + H+ (R04426, EC 1.1.1.85). Catalysed by 3-isopropylmalate dehydrogenase: leuB (RTCIAT899_CH18580). Then: 4-Methyl-2-oxopentanoate + CO2 <=> (2S)-2-Isopropyl-3-oxosuccinate (R01652). Non-enzymatic.

Fatty acid biosynthesis, initiation (module M00082, complete in this genome)
(1) Acetyl-CoA <=> Malonyl-CoA. ATP + Acetyl-CoA + HCO3- <=> ADP + Orthophosphate + Malonyl-CoA (R00742, EC 6.4.1.2). Catalysed by acetyl-CoA carboxylase, biotin carboxylase subunit: accC (RTCIAT899_CH07220); acetyl-CoA carboxylase carboxyl transferase subunit alpha: accA (RTCIAT899_CH16530); acetyl-CoA carboxylase carboxyl transferase subunit beta: accD (RTCIAT899_CH00135); acetyl-CoA carboxylase biotin carboxyl carrier protein: accB (RTCIAT899_CH07225).
(2) Malonyl-CoA <=> Malonyl-[acyl-carrier protein]. Malonyl-CoA + Acyl-carrier protein <=> CoA + Malonyl-[acyl-carrier protein] (R01626, EC 2.3.1.39). Catalysed by [acyl-carrier-protein] S-malonyltransferase: fabD (RTCIAT899_CH06120).
(3) From the substrate of step 1: Acetyl-CoA <=> Acetyl-[acyl-carrier protein]. Reaction R01624. No gene is listed for this step.
(4) Acetyl-[acyl-carrier protein] + Malonyl-[acyl-carrier protein] <=> Acetoacetyl-[acp]. Reaction R04355 (RTCIAT899_CH00535, fabF, RTCIAT899_CH09030, RTCIAT899_CH10530, RTCIAT899_CH10535, RTCIAT899_PC00895), as in step 1 of module M00083.
Alternative to steps 3-4: Acetyl-CoA + Malonyl-[acyl-carrier protein] <=> Acetoacetyl-[acp]. Acetyl-CoA + Malonyl-[acyl-carrier protein] <=> Acetoacetyl-[acp] + CoA + CO2 (R10707, EC 2.3.1.180). Catalysed by 3-oxoacyl-[acyl-carrier-protein] synthase III: fabH (RTCIAT899_CH06530).

dTDP-L-Rha biosynthesis, Glc-1P => dTDP-L-Rha (module M00793, complete in this genome)
(1) D-Glucose 1-phosphate <=> dTDP-glucose. dTTP + D-Glucose 1-phosphate <=> Diphosphate + dTDP-glucose (R02328, EC 2.7.7.24). Catalysed by glucose-1-phosphate thymidylyltransferase: rfbA (RTCIAT899_CH18310).
(2) dTDP-glucose <=> dTDP-4-oxo-6-deoxy-D-glucose. dTDP-glucose <=> dTDP-4-oxo-6-deoxy-D-glucose + H2O (R06513, EC 4.2.1.46). Catalysed by dTDP-glucose 4,6-dehydratase: rfbB (RTCIAT899_CH18320).
(3) dTDP-4-oxo-6-deoxy-D-glucose <=> dTDP-4-dehydro-beta-L-rhamnose (R06514, EC 5.1.3.13). Catalysed by dTDP-4-dehydrorhamnose 3,5-epimerase: rfbC (RTCIAT899_CH18305).
(4) dTDP-4-dehydro-beta-L-rhamnose <=> dTDP-L-rhamnose. dTDP-L-rhamnose + NADP+ <=> dTDP-4-dehydro-beta-L-rhamnose + NADPH + H+ (R02777, EC 1.1.1.133). Catalysed by dTDP-4-dehydrorhamnose reductase: rfbD (RTCIAT899_CH18315).

Glycogen biosynthesis, glucose-1P => glycogen/starch (module M00854, complete in this genome)
(1) D-Glucose 1-phosphate <=> UDP-glucose. Reaction R00289 (galU, exoN), as in step 3 of module M00549.
(2) UDP-glucose <=> Amylose. Reaction R00292. No gene is listed for this step.
(3) From the substrate of step 1: D-Glucose 1-phosphate <=> ADP-glucose. ATP + D-Glucose 1-phosphate <=> Diphosphate + ADP-glucose (R00948, EC 2.7.7.27). Catalysed by glucose-1-phosphate adenylyltransferase: glgC (RTCIAT899_CH15300).
(4) ADP-glucose <=> Amylose. ADP-glucose + Amylose <=> ADP + Amylose (R02421, EC 2.4.1.21). Catalysed by starch synthase: glgA (RTCIAT899_CH15305).
(5) Amylose <=> Starch (R02110, EC 2.4.1.18). Catalysed by 1,4-alpha-glucan branching enzyme: glgB (RTCIAT899_CH15295).

Lipoic acid biosynthesis, plants and bacteria, octanoyl-ACP => dihydrolipoyl-E2/H (module M00881, complete in this genome)
(1) Octanoyl-[acp] <=> [Lipoyl-carrier protein E2]-N6-octanoyl-L-lysine. Octanoyl-[acp] + Lipoyl-carrier protein E2 <=> [Lipoyl-carrier protein E2]-N6-octanoyl-L-lysine + Acyl-carrier protein (R12427, EC 2.3.1.181). Catalysed by lipoyl(octanoyl) transferase: lipB (RTCIAT899_CH09485).
(2) [Lipoyl-carrier protein E2]-N6-octanoyl-L-lysine <=> Enzyme N6-(dihydrolipoyl)lysine. [Lipoyl-carrier protein E2]-N6-octanoyl-L-lysine + [Fe-S] cluster scaffold protein carrying a [4Fe-4S]2+ cluster + 2 S-Adenosyl-L-methionine + 2 Reduced [2Fe-2S] ferredoxin + 8 H+ <=> Enzyme N6-(dihydrolipoyl)lysine + [Fe-S] cluster scaffold protein + 2 Hydrogen sulfide + 4 Fe2+ + 2 L-Methionine + 2 5'-Deoxyadenosine + 2 Oxidized [2Fe-2S] ferredoxin (R12423, EC 2.8.1.8). Catalysed by lipoyl synthase: lipA (RTCIAT899_CH08630).
(3) From the substrate of step 1: Octanoyl-[acp] <=> [Glycine cleavage system H]-N6-octanoyl-L-lysine. Octanoyl-[acp] + Glycine cleavage system H <=> [Glycine cleavage system H]-N6-octanoyl-L-lysine + Acyl-carrier protein (R12428, EC 2.3.1.181). Catalysed by lipoyl(octanoyl) transferase: lipB.
(4) [Glycine cleavage system H]-N6-octanoyl-L-lysine <=> Dihydrolipoylprotein. [Glycine cleavage system H]-N6-octanoyl-L-lysine + [Fe-S] cluster scaffold protein carrying a [4Fe-4S]2+ cluster + 2 S-Adenosyl-L-methionine + 2 Reduced [2Fe-2S] ferredoxin + 8 H+ <=> Dihydrolipoylprotein + [Fe-S] cluster scaffold protein + 2 Hydrogen sulfide + 4 Fe2+ + 2 L-Methionine + 2 5'-Deoxyadenosine + 2 Oxidized [2Fe-2S] ferredoxin (R12424, EC 2.8.1.8). Catalysed by lipoyl synthase: lipA.

Guanine ribonucleotide degradation, GMP => Urate (module M00959, complete in this genome)
(1) GMP <=> Guanosine. GMP + H2O <=> Guanosine + Orthophosphate (R01227, EC 3.1.3.5). Catalysed by 5'/3'-nucleotidase: surE; 5'-nucleotidase / UDP-sugar diphosphatase: RTCIAT899_CH15090.
(2) Guanosine <=> Guanine. Guanosine + Orthophosphate <=> Guanine + alpha-D-Ribose 1-phosphate (R02147, EC 2.4.2.1). Catalysed by purine-nucleoside phosphorylase: RTCIAT899_CH01275; purine-nucleoside/S-methyl-5'-thioadenosine phosphorylase / adenosine deaminase: RTCIAT899_CH12665.
(3) Guanine <=> Xanthine. Guanine + H2O <=> Xanthine + Ammonia (R01676, EC 3.5.4.3). Catalysed by guanine deaminase: guaD1 (RTCIAT899_CH13225), guaD2 (RTCIAT899_PC01480).
(4) Xanthine <=> Urate. Reaction R02103 (yagR, RTCIAT899_PC07525, yagS, RTCIAT899_PC07530, xdhA1, xdhA2, xdhB1, xdhB2, yagT, RTCIAT899_PC07535), as in step 7 of module M00958.

Ectoine degradation, ectoine => aspartate (module M00919, complete in this genome)
(1) Ectoine <=> N(alpha)-Acetyl-L-2,4-diaminobutyrate. Ectoine + H2O <=> N(alpha)-Acetyl-L-2,4-diaminobutyrate (R09800, EC 3.5.4.44). Catalysed by ectoine hydrolase: RTCIAT899_PB01870, RTCIAT899_PB01900, eutD (RTCIAT899_PC08140).
(2) N(alpha)-Acetyl-L-2,4-diaminobutyrate <=> L-2,4-Diaminobutanoate. N(alpha)-Acetyl-L-2,4-diaminobutyrate + H2O <=> L-2,4-Diaminobutanoate + Acetate (R09801, EC 3.5.1.125). Catalysed by N2-acetyl-L-2,4-diaminobutanoate deacetylase: eutE (RTCIAT899_PC08135).
(3) L-2,4-Diaminobutanoate <=> L-Aspartate 4-semialdehyde. L-Glutamate + L-Aspartate 4-semialdehyde <=> 2-Oxoglutarate + L-2,4-Diaminobutanoate (R06977, EC 2.6.1.76). Catalysed by diaminobutyrate-2-oxoglutarate transaminase: ectB (RTCIAT899_PB01645); L-2,4-diaminobutyrate transaminase: RTCIAT899_PB01910, RTCIAT899_PC08105.
(4) L-Aspartate 4-semialdehyde <=> L-Aspartate. L-Aspartate 4-semialdehyde + NAD+ + H2O <=> L-Aspartate + NADH + H+ (R09805, EC 1.2.1.-). Catalysed by aspartate-semialdehyde dehydrogenase: RTCIAT899_PC08100.

Thiamine salvage pathway, HMP/HET => TMP (module M00899, complete in this genome)
(1) 5-(2-Hydroxyethyl)-4-methylthiazole <=> 4-Methyl-5-(2-phosphooxyethyl)thiazole. ATP + 5-(2-Hydroxyethyl)-4-methylthiazole <=> ADP + 4-Methyl-5-(2-phosphooxyethyl)thiazole (R04448, EC 2.7.1.50). Catalysed by hydroxyethylthiazole kinase: thiM (RTCIAT899_PC04875).
(2) New starting compound: 4-Amino-5-hydroxymethyl-2-methylpyrimidine <=> 4-Amino-2-methyl-5-(phosphooxymethyl)pyrimidine. ATP + 4-Amino-5-hydroxymethyl-2-methylpyrimidine <=> ADP + 4-Amino-2-methyl-5-(phosphooxymethyl)pyrimidine (R03471, EC 2.7.1.49). Catalysed by hydroxymethylpyrimidine/phosphomethylpyrimidine kinase: thiD (RTCIAT899_PC04865).
(3) 4-Amino-2-methyl-5-(phosphooxymethyl)pyrimidine <=> 4-Amino-5-hydroxymethyl-2-methylpyrimidine diphosphate. ATP + 4-Amino-2-methyl-5-(phosphooxymethyl)pyrimidine <=> ADP + 4-Amino-5-hydroxymethyl-2-methylpyrimidine diphosphate (R04509, EC 2.7.4.7). Catalysed by hydroxymethylpyrimidine/phosphomethylpyrimidine kinase: thiD.
(4) 4-Amino-5-hydroxymethyl-2-methylpyrimidine diphosphate + 4-Methyl-5-(2-phosphooxyethyl)thiazole <=> Thiamin monophosphate. 4-Amino-5-hydroxymethyl-2-methylpyrimidine diphosphate + 4-Methyl-5-(2-phosphooxyethyl)thiazole <=> Diphosphate + Thiamin monophosphate (R03223, EC 2.5.1.3). Catalysed by thiamine-phosphate pyrophosphorylase: RTCIAT899_CH14890, thiE1 (RTCIAT899_PC03435), thiE2 (RTCIAT899_PC04870).

Serine biosynthesis, glycerate-3P => serine (module M00020, complete in this genome)
(1) 3-Phospho-D-glycerate <=> 3-Phosphonooxypyruvate. 3-Phospho-D-glycerate + NAD+ <=> 3-Phosphonooxypyruvate + NADH + H+ (R01513, EC 1.1.1.95). Catalysed by D-3-phosphoglycerate dehydrogenase / 2-oxoglutarate reductase: serA (RTCIAT899_CH14545), RTCIAT899_PC06210.
(2) 3-Phosphonooxypyruvate <=> O-Phospho-L-serine. O-Phospho-L-serine + 2-Oxoglutarate <=> 3-Phosphonooxypyruvate + L-Glutamate (R04173, EC 2.6.1.52). Catalysed by phosphoserine aminotransferase: RTCIAT899_CH14550.
(3) O-Phospho-L-serine <=> L-Serine. O-Phospho-L-serine + H2O <=> L-Serine + Orthophosphate (R00582, EC 3.1.3.3). Catalysed by phosphoserine phosphatase: serB (RTCIAT899_CH11035).

Phenylalanine biosynthesis, chorismate => phenylpyruvate => phenylalanine (module M00024, complete in this genome)
(1) Chorismate <=> Prephenate (R01715, EC 5.4.99.5). Catalysed by chorismate mutase: RTCIAT899_CH17170, RTCIAT899_PA00330.
(2) Prephenate <=> Phenylpyruvate. Prephenate <=> Phenylpyruvate + H2O + CO2 (R01373, EC 4.2.1.51). Catalysed by prephenate dehydratase: RTCIAT899_CH00680, RTCIAT899_PC05940.
(3) Phenylpyruvate <=> L-Phenylalanine. L-Phenylalanine + 2-Oxoglutarate <=> Phenylpyruvate + L-Glutamate (R00694, EC 2.6.1.1, 2.6.1.57, 2.6.1.9). Catalysed by aspartate aminotransferase: RTCIAT899_CH12570, RTCIAT899_CH14175, aspC (RTCIAT899_PC04445); histidinol-phosphate aminotransferase: hisC1, RTCIAT899_CH05665, hisC2, y4wE; aromatic-amino-acid transaminase: RTCIAT899_PC02365.

Tyrosine biosynthesis, chorismate => arogenate => tyrosine (module M00040, complete in this genome)
(1) Chorismate <=> Prephenate. Reaction R01715 (RTCIAT899_CH17170, RTCIAT899_PA00330), as in step 1 of module M00024.
(2) Prephenate <=> L-Arogenate. Oxaloacetate + L-Arogenate <=> L-Aspartate + Prephenate (R01731, EC 2.6.1.57). Catalysed by aromatic-amino-acid transaminase: RTCIAT899_PC02365.
(3) L-Arogenate <=> L-Tyrosine. L-Arogenate + NAD+ <=> L-Tyrosine + CO2 + NADH + H+ (R00732, EC 1.3.1.43). Catalysed by cyclohexadieny/prephenate dehydrogenase: RTCIAT899_CH16430.

Proline biosynthesis, glutamate => proline (module M00015, complete in this genome)
(1) L-Glutamate <=> L-Glutamyl 5-phosphate. ATP + L-Glutamate <=> ADP + L-Glutamyl 5-phosphate (R00239, EC 2.7.2.11). Catalysed by glutamate 5-kinase: proB (RTCIAT899_CH18445), RTCIAT899_PB01805.
(2) L-Glutamyl 5-phosphate <=> L-Glutamate 5-semialdehyde. L-Glutamate 5-semialdehyde + Orthophosphate + NADP+ <=> L-Glutamyl 5-phosphate + NADPH + H+ (R03313, EC 1.2.1.41). Catalysed by glutamate-5-semialdehyde dehydrogenase: proA (RTCIAT899_CH18450).
(3) L-Glutamate 5-semialdehyde <=> (S)-1-Pyrroline-5-carboxylate. L-Glutamate 5-semialdehyde <=> (S)-1-Pyrroline-5-carboxylate + H2O (R03314). Non-enzymatic.
(4) (S)-1-Pyrroline-5-carboxylate <=> L-Proline. L-Proline + NADP+ <=> (S)-1-Pyrroline-5-carboxylate + NADPH + H+ (R01251, EC 1.5.1.2). Catalysed by pyrroline-5-carboxylate reductase: proC (RTCIAT899_CH12640).

Propanoyl-CoA metabolism, propanoyl-CoA => succinyl-CoA (module M00741, complete in this genome)
(1) Propanoyl-CoA <=> (S)-Methylmalonyl-CoA. ATP + Propanoyl-CoA + HCO3- <=> ADP + Orthophosphate + (S)-Methylmalonyl-CoA (R01859, EC 6.4.1.3). Catalysed by propionyl-CoA carboxylase alpha subunit: RTCIAT899_CH09515; propionyl-CoA carboxylase beta subunit: RTCIAT899_CH09550.
(2) (S)-Methylmalonyl-CoA <=> (R)-Methylmalonyl-CoA. (R)-Methylmalonyl-CoA <=> (S)-Methylmalonyl-CoA (R02765, EC 5.1.99.1). Catalysed by methylmalonyl-CoA/ethylmalonyl-CoA epimerase: mce (RTCIAT899_CH06970).
(3) (R)-Methylmalonyl-CoA <=> Succinyl-CoA (R00833, EC 5.4.99.2). Catalysed by methylmalonyl-CoA mutase: RTCIAT899_CH05090, RTCIAT899_CH05095.

Betaine biosynthesis, choline => betaine (module M00555, complete in this genome)
(1) Choline <=> Betaine aldehyde. Choline + Acceptor <=> Betaine aldehyde + Reduced acceptor (R01025, EC 1.1.99.1). Catalysed by choline dehydrogenase: betA (RTCIAT899_CH04945).
(2) Betaine aldehyde <=> Betaine. Betaine aldehyde + NAD+ + H2O <=> Betaine + NADH + 2 H+ (R02565, EC 1.2.1.8). Catalysed by betaine-aldehyde dehydrogenase: betB (RTCIAT899_CH04950). Alternatively: Betaine aldehyde + NADP+ + H2O <=> Betaine + NADPH + 2 H+ (R02566, EC 1.2.1.8). Catalysed by betaine-aldehyde dehydrogenase: betB.

Assimilatory nitrate reduction, nitrate => ammonia (module M00531, complete in this genome)
(1) Nitrate <=> Nitrite. Nitrite + Acceptor + H2O <=> Nitrate + Reduced acceptor (R00798, EC 1.7.99.-). Catalysed by assimilatory nitrate reductase catalytic subunit: narB (RTCIAT899_PC02575).
(2) Nitrite <=> Ammonia. Ammonia + 3 NAD+ + 2 H2O <=> Nitrite + 3 NADH + 3 H+ (R00787, EC 1.7.1.4). Catalysed by nitrite reductase [NAD(P)H] small subunit: nirD (RTCIAT899_PC02580); nitrite reductase [NAD(P)H] large subunit: nirB (RTCIAT899_PC02585). Alternatively: Ammonia + 3 NADP+ + 2 H2O <=> Nitrite + 3 NADPH + 3 H+ (R00789, EC 1.7.1.4). Catalysed by nitrite reductase [NAD(P)H] small subunit: nirD; nitrite reductase [NAD(P)H] large subunit: nirB.

Phosphatidylcholine (PC) biosynthesis, PE => PC (module M00091, complete in this genome)
(1) Phosphatidylethanolamine <=> Phosphatidyl-N-methylethanolamine. S-Adenosyl-L-methionine + Phosphatidylethanolamine <=> S-Adenosyl-L-homocysteine + Phosphatidyl-N-methylethanolamine (R02056, EC 2.1.1.17). Catalysed by phosphatidylethanolamine/phosphatidyl-N-methylethanolamine N-methyltransferase: pmtA (RTCIAT899_CH01960), pmtXch (RTCIAT899_CH02655), pmtXb (RTCIAT899_PB02745), pmtXc (RTCIAT899_PC07465).
(2) Phosphatidyl-N-methylethanolamine <=> Phosphatidyl-N-dimethylethanolamine. S-Adenosyl-L-methionine + Phosphatidyl-N-methylethanolamine <=> S-Adenosyl-L-homocysteine + Phosphatidyl-N-dimethylethanolamine (R03424, EC 2.1.1.71). Catalysed by phosphatidylethanolamine/phosphatidyl-N-methylethanolamine N-methyltransferase: pmtA, pmtXch, pmtXb, pmtXc.
(3) Phosphatidyl-N-dimethylethanolamine <=> Phosphatidylcholine. S-Adenosyl-L-methionine + Phosphatidyl-N-dimethylethanolamine <=> S-Adenosyl-L-homocysteine + Phosphatidylcholine (R01320, EC 2.1.1.71). Catalysed by phosphatidylethanolamine/phosphatidyl-N-methylethanolamine N-methyltransferase: pmtA, pmtXch, pmtXb, pmtXc.

Phosphatidylethanolamine (PE) biosynthesis, PA => PS => PE (module M00093, complete in this genome)
(1) Phosphatidate <=> CDP-diacylglycerol. CTP + Phosphatidate <=> Diphosphate + CDP-diacylglycerol (R01799, EC 2.7.7.41). Catalysed by phosphatidate cytidylyltransferase: cdsA1 (RTCIAT899_CH08515), cdsA2 (RTCIAT899_CH14535).
(2) CDP-diacylglycerol <=> Phosphatidylserine. CDP-diacylglycerol + L-Serine <=> CMP + Phosphatidylserine (R01800, EC 2.7.8.8). Catalysed by CDP-diacylglycerol---serine O-phosphatidyltransferase: pss (RTCIAT899_CH05930).
(3) Phosphatidylserine <=> Phosphatidylethanolamine. Phosphatidylserine <=> Phosphatidylethanolamine + CO2 (R02055, EC 4.1.1.65). Catalysed by phosphatidylserine decarboxylase: psd (RTCIAT899_CH05935).

Arginine biosynthesis, ornithine => arginine (module M00844, complete in this genome)
(1) Carbamoyl phosphate + L-Ornithine <=> L-Citrulline. Carbamoyl phosphate + L-Ornithine <=> Orthophosphate + L-Citrulline (R01398, EC 2.1.3.3). Catalysed by ornithine carbamoyltransferase: argF (RTCIAT899_CH02885), RTCIAT899_CH17190.
(2) L-Citrulline + L-Aspartate <=> N-(L-Arginino)succinate. ATP + L-Citrulline + L-Aspartate <=> AMP + Diphosphate + N-(L-Arginino)succinate (R01954, EC 6.3.4.5). Catalysed by argininosuccinate synthase: argG1 (RTCIAT899_CH17005), argG2 (RTCIAT899_PC04470).
(3) N-(L-Arginino)succinate <=> L-Arginine + Fumarate. N-(L-Arginino)succinate <=> Fumarate + L-Arginine (R01086, EC 4.3.2.1). Catalysed by argininosuccinate lyase: argH (RTCIAT899_CH16355).

UDP-Xyl/L-Ara biosynthesis, UDP-Glc => UDP-Xyl => UDP-L-Ala (module M00997, complete in this genome)
(1) UDP-glucose <=> UDP-glucuronate. UDP-glucose + H2O + 2 NAD+ <=> UDP-glucuronate + 2 NADH + 2 H+ (R00286, EC 1.1.1.22). Catalysed by UDPglucose 6-dehydrogenase: rkpK (RTCIAT899_CH14000).
(2) UDP-glucuronate <=> UDP-D-xylose. UDP-glucuronate <=> UDP-D-xylose + CO2 (R01384, EC 4.1.1.35). Catalysed by UDP-glucuronate decarboxylase: RTCIAT899_PC09015.
(3) UDP-D-xylose <=> UDP-L-arabinose. UDP-L-arabinose <=> UDP-D-xylose (R01473, EC 5.1.3.5). Catalysed by UDP-arabinose 4-epimerase: RTCIAT899_PC09020.

UDP-QuiNAc biosynthesis, UDP-GlcNAc => UDP-QuiNAc (module M01009, complete in this genome)
(1) UDP-N-acetyl-alpha-D-glucosamine <=> UDP-2-acetamido-4-dehydro-2,6-dideoxyglucose. UDP-N-acetyl-alpha-D-glucosamine <=> UDP-2-acetamido-4-dehydro-2,6-dideoxyglucose + H2O (R10266, EC 4.2.1.135). Catalysed by UDP-N-acetylglucosamine 4,6-dehydratase: lpsB2 (RTCIAT899_CH01470).
(2) UDP-2-acetamido-4-dehydro-2,6-dideoxyglucose <=> UDP-2-acetamido-2,6-dideoxy-alpha-D-glucose. UDP-2-acetamido-4-dehydro-2,6-dideoxyglucose + NADPH + H+ <=> UDP-2-acetamido-2,6-dideoxy-alpha-D-glucose + NADP+ (R12556, EC 1.1.1.426). Catalysed by UDP-N-acetyl-alpha-D-quinovosamine dehydrogenase: RTCIAT899_CH18220. Alternatively: UDP-2-acetamido-4-dehydro-2,6-dideoxyglucose + NADH + H+ <=> UDP-2-acetamido-2,6-dideoxy-alpha-D-glucose + NAD+ (R12760, EC 1.1.1.426). Catalysed by UDP-N-acetyl-alpha-D-quinovosamine dehydrogenase: RTCIAT899_CH18220.

Cysteine biosynthesis, serine => cysteine (module M00021, complete in this genome)
(1) L-Serine <=> O-Acetyl-L-serine. L-Serine + Acetyl-CoA <=> O-Acetyl-L-serine + CoA (R00586, EC 2.3.1.30). Catalysed by serine O-acetyltransferase: RTCIAT899_CH08440, RTCIAT899_CH15440.
(2) O-Acetyl-L-serine + Hydrogen sulfide <=> L-Cysteine. O-Acetyl-L-serine + Hydrogen sulfide <=> L-Cysteine + Acetate (R00897, EC 2.5.1.47). Catalysed by cysteine synthase: cysK (RTCIAT899_CH02000), RTCIAT899_CH07770.

Polyamine biosynthesis, arginine => ornithine => putrescine (module M00134, complete in this genome)
(1) L-Arginine <=> L-Ornithine. L-Arginine + H2O <=> L-Ornithine + Urea (R00551, EC 3.5.3.1). Catalysed by arginase: rocF (RTCIAT899_CH16615).
(2) L-Ornithine <=> Putrescine. L-Ornithine <=> Putrescine + CO2 (R00670, EC 4.1.1.17). Catalysed by ornithine decarboxylase: RTCIAT899_CH15460, RTCIAT899_PC09200.

Glutathione biosynthesis, glutamate => glutathione (module M00118, complete in this genome)
(1) L-Glutamate <=> gamma-L-Glutamyl-L-cysteine. ATP + L-Glutamate + L-Cysteine <=> ADP + Orthophosphate + gamma-L-Glutamyl-L-cysteine (R00894, EC 6.3.2.2). Catalysed by glutamate---cysteine ligase: RTCIAT899_CH03800.
(2) gamma-L-Glutamyl-L-cysteine <=> Glutathione. ATP + gamma-L-Glutamyl-L-cysteine + Glycine <=> ADP + Orthophosphate + Glutathione (R00497, EC 6.3.2.3). Catalysed by glutathione synthase: gshB (RTCIAT899_CH01990).

CAM (Crassulacean acid metabolism), light (module M00169, complete in this genome)
(1) (S)-Malate <=> Pyruvate + CO2. (S)-Malate + NADP+ <=> Pyruvate + CO2 + NADPH + H+ (R00216, EC 1.1.1.40). Catalysed by malate dehydrogenase (oxaloacetate-decarboxylating)(NADP+): RTCIAT899_CH02350, RTCIAT899_CH10125.
(2) Pyruvate <=> Phosphoenolpyruvate. ATP + Pyruvate + Orthophosphate <=> AMP + Phosphoenolpyruvate + Diphosphate (R00206, EC 2.7.9.1). Catalysed by pyruvate, orthophosphate dikinase: ppdK (RTCIAT899_CH04800).
